Metabolic pathways - Podarcis raffonei (Aeolian wall lizard) (part 7 of 14)
KEGG pathway praf01100
Organism: Podarcis raffonei (Aeolian wall lizard) (Eukaryotes > Animals > Reptiles > Squamata)
The steps and any description are KEGG's general ones. This genome's genes are matched to them by orthology.

## C21-Steroid hormone biosynthesis, progesterone => corticosterone/aldosterone (module M00108, partly present)
Step 3: Corticosterone <=> 18-Hydroxycorticosterone. Reaction R03262. No gene is listed for this step.
Step 4: 18-Hydroxycorticosterone <=> Aldosterone. Reaction R03263. No gene is listed for this step.

## GABA biosynthesis, eukaryotes, putrescine => GABA (module M00135, partly present)
Step 1: Putrescine <=> N-Acetylputrescine. Reaction R01156. No gene is listed for this step.
Step 2: N-Acetylputrescine <=> N4-Acetylaminobutanal. N-Acetylputrescine + H2O + Oxygen <=> N4-Acetylaminobutanal + Ammonia + Hydrogen peroxide (R04025, EC 1.4.3.4). Catalysed by monoamine oxidase: 128413076, MAOB (128413077).
Step 3: N4-Acetylaminobutanal <=> 4-Acetamidobutanoate. N4-Acetylaminobutanal + NAD+ + H2O <=> 4-Acetamidobutanoate + NADH + H+ (R05050, EC 1.2.1.3). Catalysed by aldehyde dehydrogenase (NAD+): ALDH16A1 (128400993), 128403188, ALDH2 (128419926); aldehyde dehydrogenase family 9 member A1: ALDH9A1 (128415159); aldehyde dehydrogenase family 7 member A1: ALDH7A1.
Step 4: 4-Acetamidobutanoate <=> 4-Aminobutanoate. Reaction R01987. No gene is listed for this step.

## Conjugated bile acid biosynthesis, cholate => taurocholate/glycocholate (module M00106, partly present)
Step 1: Cholic acid <=> Choloyl-CoA. Reaction R02794. No gene is listed for this step.
Step 2: Choloyl-CoA <=> Taurocholate. Choloyl-CoA + Taurine <=> CoA + Taurocholate (R03720, EC 2.3.1.65). Catalysed by bile acid-CoA:amino acid N-acyltransferase: BAAT.
Step 3: From the product of step 1: Choloyl-CoA <=> Glycocholate. Choloyl-CoA + Glycine <=> CoA + Glycocholate (R03718, EC 2.3.1.65). Catalysed by bile acid-CoA:amino acid N-acyltransferase: BAAT.

## Phosphatidylethanolamine (PE) biosynthesis, PA => PS => PE (module M00093, partly present)
Step 1: Phosphatidate <=> CDP-diacylglycerol. CTP + Phosphatidate <=> Diphosphate + CDP-diacylglycerol (R01799, EC 2.7.7.41). Catalysed by phosphatidate cytidylyltransferase: CDS2 (128420011), CDS1 (128421417).
Step 2: CDP-diacylglycerol <=> Phosphatidylserine. Reaction R01800. No gene is listed for this step.
Step 3: Phosphatidylserine <=> Phosphatidylethanolamine. Phosphatidylserine <=> Phosphatidylethanolamine + CO2 (R02055, EC 4.1.1.65). Catalysed by phosphatidylserine decarboxylase: PISD (128404165).

## Further reactions
* Obtusifoliol <=> 4alpha-Methyl-5alpha-ergosta-8,14,24(28)-trien-3beta-ol. Obtusifoliol + 3 [Reduced NADPH---hemoprotein reductase] + 3 Oxygen <=> 4alpha-Methyl-5alpha-ergosta-8,14,24(28)-trien-3beta-ol + Formate + 3 [Oxidized NADPH---hemoprotein reductase] + 4 H2O (R05731, EC 1.14.14.154). Catalysed by sterol 14alpha-demethylase: 128398336.
* 4alpha-Methyl-5alpha-ergosta-8,14,24(28)-trien-3beta-ol <=> 4alpha-Methylfecosterol. 4alpha-Methyl-5alpha-ergosta-8,14,24(28)-trien-3beta-ol + NADPH + H+ <=> 4alpha-Methylfecosterol + NADP+ (R07483, EC 1.3.1.70). Catalysed by Delta14-sterol reductase: TM7SF2.
* 4alpha-Methylfecosterol <=> 24-Methylenelophenol (R07484, EC 5.3.3.5). Catalysed by cholestenol Delta-isomerase: EBP.
* Delta7-Avenasterol <=> 5-Dehydroavenasterol. Delta7-Avenasterol + 2 Ferrocytochrome b5 + Oxygen + 2 H+ <=> 5-Dehydroavenasterol + 2 Ferricytochrome b5 + 2 H2O (R07486, EC 1.14.19.20). Catalysed by Delta7-sterol 5-desaturase: SC5D.
* 5-Dehydroavenasterol <=> Isofucosterol (R07487, EC 1.3.1.21). Catalysed by 7-dehydrocholesterol reductase: DHCR7.
* Isofucosterol <=> beta-Sitosterol. Isofucosterol + NADPH + H+ <=> beta-Sitosterol + NADP+ (R07488, EC 1.3.1.-). Catalysed by Delta24-sterol reductase: DHCR24.
* Episterol <=> 5-Dehydroepisterol. Episterol + 2 Ferrocytochrome b5 + Oxygen + 2 H+ <=> 5-Dehydroepisterol + 2 Ferricytochrome b5 + 2 H2O (R07491, EC 1.14.19.20). Catalysed by Delta7-sterol 5-desaturase: SC5D.
* 5-Dehydroepisterol <=> 24-Methylenecholesterol (R07492, EC 1.3.1.21). Catalysed by 7-dehydrocholesterol reductase: DHCR7.
* 24-Methylenecholesterol <=> Campesterol. 24-Methylenecholesterol + NADPH + H+ <=> Campesterol + NADP+ (R07493, EC 1.3.1.-). Catalysed by Delta24-sterol reductase: DHCR24.
* (3S)-Citramalyl-CoA <=> Acetyl-CoA + Pyruvate (R00237, EC 4.1.3.25). Catalysed by (S)-citramalyl-CoA lyase: CLYBL (128411914).
* OPC8-CoA <=> trans-2-Enoyl-OPC8-CoA. OPC8-CoA + FAD <=> trans-2-Enoyl-OPC8-CoA + FADH2 (R07888, EC 1.3.3.6). Catalysed by acyl-CoA oxidase: ACOX1, ACOX3.
* 3-Oxo-OPC8-CoA <=> OPC6-CoA. OPC6-CoA + Acetyl-CoA <=> CoA + 3-Oxo-OPC8-CoA (R07891, EC 2.3.1.16). Catalysed by acetyl-CoA acyltransferase 1: ACAA1.
* OPC6-CoA <=> trans-2-Enoyl-OPC6-CoA. OPC6-CoA + FAD <=> trans-2-Enoyl-OPC6-CoA + FADH2 (R07892, EC 1.3.3.6). Catalysed by acyl-CoA oxidase: ACOX1, ACOX3.
* 3-Oxo-OPC6-CoA <=> OPC4-CoA. OPC4-CoA + Acetyl-CoA <=> CoA + 3-Oxo-OPC6-CoA (R07895, EC 2.3.1.16). Catalysed by acetyl-CoA acyltransferase 1: ACAA1.
* OPC4-CoA <=> trans-2-Enoyl-OPC4-CoA. OPC4-CoA + FAD <=> trans-2-Enoyl-OPC4-CoA + FADH2 (R07896, EC 1.3.3.6). Catalysed by acyl-CoA oxidase: ACOX1, ACOX3.
* 3-Oxo-OPC4-CoA <=> (+)-7-Isojasmonic acid CoA. (+)-7-Isojasmonic acid CoA + Acetyl-CoA <=> CoA + 3-Oxo-OPC4-CoA (R07899, EC 2.3.1.16). Catalysed by acetyl-CoA acyltransferase 1: ACAA1.
* Pyruvate <=> Oxaloacetate. ATP + Pyruvate + HCO3- <=> ADP + Orthophosphate + Oxaloacetate (R00344, EC 6.4.1.1). Catalysed by pyruvate carboxylase: PC (128404354).
* Citrate <=> Acetyl-CoA. ATP + Citrate + CoA <=> ADP + Orthophosphate + Acetyl-CoA + Oxaloacetate (R00352, EC 2.3.3.8). Catalysed by ATP citrate (pro-S)-lyase: ACLY (128399457).
* (2S)-Ethylmalonyl-CoA <=> (2R)-Ethylmalonyl-CoA (R09979, EC 5.1.99.1). Catalysed by methylmalonyl-CoA/ethylmalonyl-CoA epimerase: MCEE.
* 2-Oxoglutarate <=> L-Glutamate. L-Glutamate + NADP+ + H2O <=> 2-Oxoglutarate + Ammonia + NADPH + H+ (R00248, EC 1.4.1.3). Catalysed by glutamate dehydrogenase (NAD(P)+): GLUD1 (128413832).
* D-Erythrose 4-phosphate + Glycerone phosphate <=> Sedoheptulose 1,7-bisphosphate. Sedoheptulose 1,7-bisphosphate <=> Glycerone phosphate + D-Erythrose 4-phosphate (R01829, EC 4.1.2.13). Catalysed by fructose-bisphosphate aldolase, class I: ALDOA, ALDOC, ALDOB.
* Isopentenyl phosphate <=> Isopentenyl diphosphate. ATP + Isopentenyl phosphate <=> ADP + Isopentenyl diphosphate (R10093, EC 2.7.4.26). Catalysed by isopentenyl phosphate kinase: 128416223.
* 3-Methyl-2-oxobutanoic acid <=> L-Valine. L-Valine + 2-Oxoglutarate <=> 3-Methyl-2-oxobutanoic acid + L-Glutamate (R01214, EC 2.6.1.42). Catalysed by branched-chain amino acid aminotransferase: BCAT2, BCAT1.
* (S)-3-Methyl-2-oxopentanoic acid <=> L-Isoleucine. L-Isoleucine + 2-Oxoglutarate <=> (S)-3-Methyl-2-oxopentanoic acid + L-Glutamate (R02199, EC 2.6.1.42). Catalysed by branched-chain amino acid aminotransferase: BCAT2, BCAT1.
* D-Glycerate <=> 2-Phospho-D-glycerate. D-Glycerate + ATP <=> 2-Phospho-D-glycerate + ADP (R08572, EC 2.7.1.165). Catalysed by glycerate 2-kinase: GLYCTK (128408196).
* L-Glutamate <=> L-Glutamyl-tRNA(Glu). tRNA(Glu) + L-Glutamate + ATP <=> L-Glutamyl-tRNA(Glu) + Diphosphate + AMP (R05578, EC 6.1.1.17). Catalysed by glutamyl-tRNA synthetase: EARS2 (128401657); bifunctional glutamyl/prolyl-tRNA synthetase: EPRS1 (128411103).
* Malonyl-[acp] methyl ester <=> 3-Ketoglutaryl-[acp] methyl ester. Malonyl-[acp] methyl ester + Malonyl-[acyl-carrier protein] <=> 3-Ketoglutaryl-[acp] methyl ester + CO2 + Acyl-carrier protein (R10115, EC 2.3.1.179). Catalysed by 3-oxoacyl-[acyl-carrier-protein] synthase II: OXSM.
* Glutaryl-[acp] methyl ester <=> 3-Ketopimeloyl-[acp] methyl ester. Glutaryl-[acp] methyl ester + Malonyl-[acyl-carrier protein] <=> 3-Ketopimeloyl-[acp] methyl ester + CO2 + Acyl-carrier protein (R10119, EC 2.3.1.179). Catalysed by 3-oxoacyl-[acyl-carrier-protein] synthase II: OXSM.
* alpha-D-Sedoheptulopyranose 7-phosphate <=> 2-epi-5-epi-Valiolone. alpha-D-Sedoheptulopyranose 7-phosphate <=> 2-epi-5-epi-Valiolone + Orthophosphate (R10937, EC 4.2.3.152). Catalysed by 2-epi-5-epi-valiolone synthase: 128409616.
* Uridine <=> alpha-D-Ribose 1-phosphate. Uridine + Orthophosphate <=> Uracil + alpha-D-Ribose 1-phosphate (R01876, EC 2.4.2.3). Catalysed by uridine phosphorylase: UPP1 (128399730), 128402969, UPP2 (128422853).
* Riboflavin <=> FMN. ATP + Riboflavin <=> ADP + FMN (R00549, EC 2.7.1.26). Catalysed by riboflavin kinase: RFK (128423466).
* FMN <=> FAD. ATP + FMN <=> Diphosphate + FAD (R00161, EC 2.7.7.2). Catalysed by FAD synthetase: FLAD1 (128404475).
* 5-Methoxy-2-methyl-3-(all-trans-polyprenyl)benzene-1,4-diol <=> 3-Demethylubiquinol. 5-Methoxy-2-methyl-3-(all-trans-polyprenyl)benzene-1,4-diol + Reduced acceptor + Oxygen <=> 3-Demethylubiquinol + Acceptor + H2O (R12067, EC 1.14.99.60). Catalysed by 3-demethoxyubiquinol 3-hydroxylase: COQ7.
* L-Cystathionine <=> L-Homocysteine. L-Cystathionine + H2O <=> L-Homocysteine + Ammonia + Pyruvate (R01286, EC 4.4.1.13). Catalysed by kynurenine---oxoglutarate transaminase / cysteine-S-conjugate beta-lyase / glutamine---phenylpyruvate transaminase: KYAT1 (128407015), KYAT3 (128415533).
* L-Homocysteine <=> L-Methionine. 5-Methyltetrahydrofolate + L-Homocysteine <=> Tetrahydrofolate + L-Methionine (R00946, EC 2.1.1.13). Catalysed by 5-methyltetrahydrofolate--homocysteine methyltransferase: MTR (128410849).
* Cob(II)yrinate a,c diamide <=> Adenosyl cobyrinate a,c diamide. 2 ATP + 2 Cob(II)yrinate a,c diamide + [Reduced NADPH---hemoprotein reductase] <=> 2 Triphosphate + 2 Adenosyl cobyrinate a,c diamide + [Oxidized NADPH---hemoprotein reductase] (R12184, EC 2.5.1.17). Catalysed by cob(I)alamin adenosyltransferase: MMAB (128400795).
* 5-Carboxy-2-pentenoyl-CoA <=> (3S)-3-Hydroxyadipyl-CoA. 5-Carboxy-2-pentenoyl-CoA + H2O <=> (3S)-3-Hydroxyadipyl-CoA (R06942, EC 4.2.1.17). Catalysed by enoyl-CoA hydratase: ECHS1; enoyl-CoA hydratase / 3-hydroxyacyl-CoA dehydrogenase / 3,2-trans-enoyl-CoA isomerase: EHHADH; enoyl-CoA hydratase / long-chain 3-hydroxyacyl-CoA dehydrogenase: HADHA.
* (3S)-3-Hydroxyadipyl-CoA <=> 3-Oxoadipyl-CoA. (3S)-3-Hydroxyadipyl-CoA + NAD+ <=> 3-Oxoadipyl-CoA + NADH + H+ (R06941, EC 1.1.1.35). Catalysed by 3-hydroxyacyl-CoA dehydrogenase: HADH; enoyl-CoA hydratase / 3-hydroxyacyl-CoA dehydrogenase / 3,2-trans-enoyl-CoA isomerase: EHHADH.
* D-Fructose 6-phosphate <=> D-Mannose 6-phosphate. D-Mannose 6-phosphate <=> D-Fructose 6-phosphate (R00772, EC 5.3.1.8). Catalysed by mannose-6-phosphate isomerase: MPI (128420880).
* L-Galactose <=> L-Galactono-1,4-lactone. L-Galactose + NAD+ <=> L-Galactono-1,4-lactone + NADH + H+ (R07675, EC 1.1.1.122). Catalysed by D-threo-aldose 1-dehydrogenase: HSD17B14 (128400988).
* Oxaloacetate <=> L-Aspartate. L-Aspartate + 2-Oxoglutarate <=> Oxaloacetate + L-Glutamate (R00355, EC 2.6.1.1). Catalysed by aspartate aminotransferase, cytoplasmic: GOT1L1, GOT1; aspartate aminotransferase, mitochondrial: GOT2.
* Pyruvate <=> L-Alanine. L-Alanine + 2-Oxoglutarate <=> Pyruvate + L-Glutamate (R00258, EC 2.6.1.2). Catalysed by alanine transaminase: GPT (128416953), GPT2 (128419489).
* 7,8-Dihydroneopterin 3'-triphosphate <=> 6-Carboxy-5,6,7,8-tetrahydropterin. 7,8-Dihydroneopterin 3'-triphosphate + H2O <=> 6-Carboxy-5,6,7,8-tetrahydropterin + Acetaldehyde + Triphosphate (R09959, EC 4.1.2.50). Catalysed by 6-pyruvoyltetrahydropterin/6-carboxytetrahydropterin synthase: 128402575, 128402576.
* Acetate <=> Acetyl-CoA. ATP + Acetate + CoA <=> AMP + Diphosphate + Acetyl-CoA (R00235, EC 6.2.1.1). Catalysed by acetyl-CoA synthetase: 128409174, ACSS1 (128411325), ACSS2 (128416305).
* 2-Oxo-3-hydroxy-4-phosphobutanoate <=> O-Phospho-4-hydroxy-L-threonine. O-Phospho-4-hydroxy-L-threonine + 2-Oxoglutarate <=> 2-Oxo-3-hydroxy-4-phosphobutanoate + L-Glutamate (R05085, EC 2.6.1.52). Catalysed by phosphoserine aminotransferase: PSAT1.
* Pyridoxine phosphate <=> Pyridoxal phosphate. Pyridoxine phosphate + Oxygen <=> Hydrogen peroxide + Pyridoxal phosphate (R00278, EC 1.4.3.5). Catalysed by pyridoxamine 5'-phosphate oxidase: PNPO (128399469).
* Thiamin monophosphate <=> Thiamine. Thiamin monophosphate + H2O <=> Thiamine + Orthophosphate (R02135, EC 3.1.3.1, 3.1.3.2). Catalysed by alkaline phosphatase: 128414890, 128414891, ALPL; low molecular weight phosphotyrosine protein phosphatase: ACP1 (128410075).
* Thiamine <=> Thiamin diphosphate. ATP + Thiamine <=> AMP + Thiamin diphosphate (R00619, EC 2.7.6.2). Catalysed by thiamine pyrophosphokinase: TPK1 (128398498).
* L-Tryptophan <=> Tryptamine. L-Tryptophan <=> Tryptamine + CO2 (R00685, EC 4.1.1.105, 4.1.1.28). Catalysed by aromatic-L-amino-acid/L-tryptophan decarboxylase: DDC.
* 2-trans,6-trans-Farnesal <=> Farnesoic acid. 2-trans,6-trans-Farnesal + NAD+ + H2O <=> Farnesoic acid + NADH + H+ (R08146, EC 1.2.1.3). Catalysed by aldehyde dehydrogenase (NAD+): ALDH16A1, 128403188, ALDH2.
* L-Threonine <=> 2-Oxobutanoate. L-Threonine <=> 2-Oxobutanoate + Ammonia (R00996, EC 4.3.1.19). Catalysed by threonine dehydratase: 128413757; L-serine/L-threonine ammonia-lyase: 128404360, 128404361.
* L-Cystathionine <=> L-Cysteine. L-Cystathionine + H2O <=> L-Cysteine + Ammonia + 2-Oxobutanoate (R01001, EC 4.4.1.1). Catalysed by cystathionine gamma-lyase: CTH (128415613).
* L-Tyrosine <=> Tyramine. L-Tyrosine <=> Tyramine + CO2 (R00736, EC 4.1.1.28). Catalysed by aromatic-L-amino-acid/L-tryptophan decarboxylase: DDC.
* Ammonia <=> L-Glutamine. ATP + L-Glutamate + Ammonia <=> ADP + Orthophosphate + L-Glutamine (R00253, EC 6.3.1.2). Catalysed by glutamine synthetase: 128406492, GLUL (128415208).
* (2R)-3-Sulfolactate <=> 3-Sulfopyruvate. (2R)-3-Sulfolactate + NAD+ <=> 3-Sulfopyruvate + NADH + H+ (R07136, EC 1.1.1.37). Catalysed by malate dehydrogenase: MDH1; malate dehydrogenase: MDH2.
* N-Acetylornithine <=> L-Ornithine. N-Acetylornithine + H2O <=> Acetate + L-Ornithine (R00669, EC 3.5.1.14). Catalysed by aminoacylase: ACY1 (128408186).
* L-Aspartate <=> beta-Alanine. L-Aspartate <=> beta-Alanine + CO2 (R00489, EC 4.1.1.11, 4.1.1.15). Catalysed by glutamate decarboxylase: GAD1, 128417873, GAD2; sulfinoalanine decarboxylase / aspartate 1-decarboxylase: GADL1 (128398430), CSAD (128406125).
* Acetoacetate <=> (R)-3-Hydroxybutanoate. (R)-3-Hydroxybutanoate + NAD+ <=> Acetoacetate + NADH + H+ (R01361, EC 1.1.1.30). Catalysed by 3-hydroxybutyrate dehydrogenase: 128413488, 128414929.
* Spermine <=> 3-Aminopropanal. Spermine + Oxygen + H2O <=> Spermidine + 3-Aminopropanal + Hydrogen peroxide (R09076, EC 1.5.3.16). Catalysed by spermine oxidase: SMOX (128420505).
* 3-Aminopropanal <=> beta-Alanine. 3-Aminopropanal + NAD+ + H2O <=> beta-Alanine + NADH + H+ (R00904, EC 1.2.1.3, 1.2.1.5). Catalysed by aldehyde dehydrogenase (NAD+): ALDH16A1, 128403188, ALDH2; aldehyde dehydrogenase (NAD(P)+): 128419428; aldehyde dehydrogenase family 9 member A1: ALDH9A1; aldehyde dehydrogenase family 7 member A1: ALDH7A1.
* dTDP-glucose <=> dTDP-4-oxo-6-deoxy-D-glucose. dTDP-glucose <=> dTDP-4-oxo-6-deoxy-D-glucose + H2O (R06513, EC 4.2.1.46). Catalysed by dTDP-glucose 4,6-dehydratase: TGDS (128411944).
* N-Acetyl-alpha-D-galactosamine 1-phosphate <=> UDP-N-acetyl-D-galactosamine. UTP + N-Acetyl-alpha-D-galactosamine 1-phosphate <=> Diphosphate + UDP-N-acetyl-D-galactosamine (R10183, EC 2.7.7.83). Catalysed by UDP-N-acetylglucosamine/UDP-N-acetylgalactosamine diphosphorylase: UAP1L1, UAP1.
* Glycerone <=> Glycerone phosphate. ATP + Glycerone <=> ADP + Glycerone phosphate (R01011, EC 2.7.1.29). Catalysed by triose/dihydroxyacetone kinase / FAD-AMP lyase (cyclizing): TKFC (128417846).
* L-Arginine <=> Agmatine. L-Arginine <=> Agmatine + CO2 (R00566, EC 4.1.1.19). Catalysed by arginine decarboxylase: AZIN2 (128418900).
* (S)-Malate <=> Pyruvate + CO2. (S)-Malate + NADP+ <=> Pyruvate + CO2 + NADPH + H+ (R00216, EC 1.1.1.40). Catalysed by malate dehydrogenase (oxaloacetate-decarboxylating)(NADP+): ME1 (128410296), ME3 (128412520).
* Sulfate <=> Adenylyl sulfate. ATP + Sulfate <=> Diphosphate + Adenylyl sulfate (R00529, EC 2.7.7.4). Catalysed by 3'-phosphoadenosine 5'-phosphosulfate synthase: PAPSS2 (128413362), PAPSS1 (128421282).
* Adenylyl sulfate <=> 3'-Phosphoadenylyl sulfate. ATP + Adenylyl sulfate <=> ADP + 3'-Phosphoadenylyl sulfate (R00509, EC 2.7.1.25). Catalysed by 3'-phosphoadenosine 5'-phosphosulfate synthase: PAPSS2, PAPSS1.
* 2,5-Dioxopentanoate <=> 2-Oxoglutarate. 2,5-Dioxopentanoate + NADP+ + H2O <=> 2-Oxoglutarate + NADPH + H+ (R00264, EC 1.2.1.3). Catalysed by aldehyde dehydrogenase (NAD+): ALDH16A1, 128403188, ALDH2.
* Phenylpyruvate <=> L-Phenylalanine. L-Phenylalanine + 2-Oxoglutarate <=> Phenylpyruvate + L-Glutamate (R00694, EC 2.6.1.1, 2.6.1.5). Catalysed by tyrosine aminotransferase: TAT; aspartate aminotransferase, cytoplasmic: GOT1L1, GOT1; aspartate aminotransferase, mitochondrial: GOT2.
* alpha-D-Glucose 6-phosphate <=> D-Glucose 1-phosphate. D-Glucose 1-phosphate <=> alpha-D-Glucose 6-phosphate (R00959, EC 5.4.2.2). Catalysed by phosphoglucomutase: PGM1; phosphoglucomutase / phosphopentomutase: PGM2 (128421362).
* L-Glutamate 5-semialdehyde <=> L-Glutamate. L-Glutamate 5-semialdehyde + NADP+ + H2O <=> L-Glutamate + NADPH + H+ (R13148, EC 1.2.1.88). Catalysed by 1-pyrroline-5-carboxylate dehydrogenase: ALDH4A1 (128419832).
* D-Mannose 6-phosphate <=> 3-Deoxy-D-glycero-D-galacto-non-2-ulopyranosonate 9-phosphate. Phosphoenolpyruvate + D-Mannose 6-phosphate + H2O <=> 3-Deoxy-D-glycero-D-galacto-non-2-ulopyranosonate 9-phosphate + Orthophosphate (R11439, EC 2.5.1.132). Catalysed by sialic acid synthase: NANS.
* 3-Deoxy-D-glycero-D-galacto-non-2-ulopyranosonate <=> CMP-3-deoxy-D-glycero-D-galacto-non-2-ulopyranosonate. CTP + 3-Deoxy-D-glycero-D-galacto-non-2-ulopyranosonate <=> Diphosphate + CMP-3-deoxy-D-glycero-D-galacto-non-2-ulopyranosonate (R11441, EC 2.7.7.92). Catalysed by N-acylneuraminate/3-deoxy-D-glycero-D-galacto-nononate cytidylyltransferase: CMAS.
* UDP-glucuronate <=> UDP-D-xylose. UDP-glucuronate <=> UDP-D-xylose + CO2 (R01384, EC 4.1.1.35). Catalysed by UDP-glucuronate decarboxylase: UXS1 (128411819).
* myo-Inositol <=> D-Glucuronate. myo-Inositol + Oxygen <=> D-Glucuronate + H2O (R01184, EC 1.13.99.1). Catalysed by inositol oxygenase: MIOX (128421759).
* N-Acetyl-D-glucosamine <=> N-Acetyl-D-glucosamine 6-phosphate. ATP + N-Acetyl-D-glucosamine <=> ADP + N-Acetyl-D-glucosamine 6-phosphate (R01201, EC 2.7.1.59). Catalysed by N-acetylglucosamine kinase: NAGK (128420583).
* L-Ornithine <=> Putrescine. L-Ornithine <=> Putrescine + CO2 (R00670, EC 4.1.1.17). Catalysed by ornithine decarboxylase: ODC1 (128410167).
* Lc3Cer <=> Paragloboside. UDP-D-galactose + Lc3Cer <=> UDP + Paragloboside (R05977, EC 2.4.1.275, 2.4.1.-). Catalysed by beta-1,4-galactosyltransferase 1: B4GALT1; beta-1,4-galactosyltransferase 2: B4GALT2; beta-1,4-galactosyltransferase 3: B4GALT3, 128412742; beta-1,4-galactosyltransferase 4: B4GALT4 (128412744).
* Hexadecanoic acid <=> Palmitoyl-CoA. ATP + Hexadecanoic acid + CoA <=> AMP + Palmitoyl-CoA + Diphosphate (R01280, EC 6.2.1.3). Catalysed by long-chain-fatty-acid---CoA ligase: ACSL4 (128406183), ACSL6 (128407860), ACSL5 (128414233), ACSL3 (128414570), ACSL1 (128420700); long-chain-fatty-acid---CoA ligase: ACSBG1 (128401523), ACSBG2 (128405783).
* Ubiquinone + NADH + H+ => Ubiquinol + NAD+. Ubiquinone + NADH + H+ + 4 H+ <=> Ubiquinol + NAD+ + 4 H+ (R11945, EC 7.1.1.2). Catalysed by NADH dehydrogenase (ubiquinone) Fe-S protein 1: NDUFS1 (128400028); NADH dehydrogenase (ubiquinone) Fe-S protein 2: NDUFS2 (128403591); NADH dehydrogenase (ubiquinone) Fe-S protein 3: NDUFS3 (128412733); NADH dehydrogenase (ubiquinone) Fe-S protein 7: NDUFS7 (128405714); NADH dehydrogenase (ubiquinone) Fe-S protein 8: NDUFS8 (128419438); NADH dehydrogenase (ubiquinone) flavoprotein 1: NDUFV1 (128418172); NADH dehydrogenase (ubiquinone) flavoprotein 2: NDUFV2 (128417611).
* Ubiquinone + Succinate <=> Ubiquinol + Fumarate (R13223, EC 1.3.5.1). Catalysed by succinate dehydrogenase (ubiquinone) flavoprotein subunit: SDHA; succinate dehydrogenase (ubiquinone) iron-sulfur subunit: SDHB.
* D-Ribose 5-phosphate <=> 5-Phospho-alpha-D-ribose 1-diphosphate. ATP + D-Ribose 5-phosphate <=> AMP + 5-Phospho-alpha-D-ribose 1-diphosphate (R01049, EC 2.7.6.1). Catalysed by ribose-phosphate pyrophosphokinase: 128406071, 128406706, PRPS2 (128413209).
* (Glc)3 (GlcNAc)2 (Man)9 (PP-Dol)1 + Protein asparagine <=> Dolichyl diphosphate + (Glc)3 (GlcNAc)2 (Man)9 (Asn)1. Protein asparagine + G00008 <=> Dolichyl diphosphate + G00009 (R05976, EC 2.4.99.18). Catalysed by dolichyl-diphosphooligosaccharide---protein glycosyltransferase subunit 4: OST4 (128411655); dolichyl-diphosphooligosaccharide---protein glycosyltransferase: STT3A (128402592), STT3B (128423918); dolichyl-diphosphooligosaccharide---protein glycosyltransferase subunit 1 (ribophorin I): RPN1 (128408356); dolichyl-diphosphooligosaccharide---protein glycosyltransferase subunit 2 (ribophorin II): RPN2 (128416373); dolichyl-diphosphooligosaccharide---protein glycosyltransferase subunit DAD1/OST2: DAD1 (128399596); dolichyl-diphosphooligosaccharide---protein glycosyltransferase subunit DDOST/WBP1: DDOST (128419905).
* ADP + Orthophosphate <=> ATP + H2O. ATP + H2O <=> ADP + Orthophosphate (R00086, EC 3.6.1.15, 3.6.1.5, 3.6.1.-). Catalysed by adenosinetriphosphatase: ENTPD2 (128406522); apyrase: ENTPD3 (128398280), ENTPD8 (128406827), ENTPD1 (128414376); nucleoside-triphosphatase: NTPCR (128410818).
* Malonyl-[acyl-carrier protein] + Hexadecanoyl-[acp] <=> 3-Oxostearoyl-[acp]. Hexadecanoyl-[acp] + Malonyl-[acyl-carrier protein] <=> 3-Oxostearoyl-[acp] + Acyl-carrier protein + CO2 (R07762, EC 2.3.1.179, 2.3.1.199). Catalysed by 3-oxoacyl-[acyl-carrier-protein] synthase II: OXSM; elongation of very long chain fatty acids protein 6: ELOVL6 (128421251).
* Tetradecanoyl-[acp] <=> Tetradecanoic acid. Tetradecanoyl-[acp] + H2O <=> Acyl-carrier protein + Tetradecanoic acid (R08159, EC 3.1.2.14). Catalysed by fatty acid synthase, animal type: FASN.
* Hexadecanoyl-[acp] <=> Hexadecanoic acid. Hexadecanoyl-[acp] + H2O <=> Acyl-carrier protein + Hexadecanoic acid (R01706, EC 2.3.1.85). Catalysed by fatty acid synthase, animal type: FASN.
* Hexadecanoic acid <=> Palmitoyl-CoA. Palmitoyl-CoA + H2O <=> CoA + Hexadecanoic acid (R01274, EC 3.1.2.2, 3.1.2.22). Catalysed by acyl-coenzyme A thioesterase 1/2/4: 128411682, 128411755; palmitoyl-protein thioesterase: PPT2 (128409121), PPT1 (128418785); acyl-coenzyme A thioesterase 7: ACOT7 (128419571).
* Palmitoyl-CoA + Retinol <=> CoA + Retinyl palmitate (R02367, EC 2.3.1.76). Catalysed by diacylglycerol O-acyltransferase 1: DGAT1.
* Links Retinyl palmitate and Hexadecanoic acid + Retinol. Retinyl palmitate + H2O <=> Retinol + Hexadecanoic acid (R02368, EC 3.1.1.-). Catalysed by patatin-like phospholipase domain-containing protein 4: PNPLA4 (128412399).
* Retinol <=> Retinal. Retinol + NAD+ <=> Retinal + NADH + H+ (R02124, EC 1.1.1.1, 1.1.1.105). Catalysed by S-(hydroxymethyl)glutathione dehydrogenase / alcohol dehydrogenase: 128421339; retinol dehydrogenase / 3alpha-hydroxysteroid dehydrogenase: DHRS9; 17beta-estradiol 17-dehydrogenase / all-trans-retinol dehydrogenase (NAD+) / 3alpha(17beta)-hydroxysteroid dehydrogenase (NAD+): 128405364, 128405390; alcohol dehydrogenase 1/7: 128421329, 128421331, 128421332, 128421333, 128421334, 128421335; alcohol dehydrogenase 4: 128421340; all-trans-retinol dehydrogenase (NAD+): SDR16C5 (128417438); dehydrogenase/reductase SDR family member 7C: DHRS7C (128407567).
* Retinal <=> beta-Carotene. beta-Carotene + Oxygen <=> 2 Retinal (R00032, EC 1.13.11.63). Catalysed by beta-carotene 15,15'-dioxygenase: BCO1 (128419159).
* Retinal <=> Retinoate. Retinal + NAD+ + H2O <=> Retinoate + NADH + H+ (R02123, EC 1.2.1.36). Catalysed by retinal dehydrogenase: ALDH1A2 (128401438), ALDH1A3 (128401614), ALDH1A1 (128423715).
* Retinoate <=> all-trans-4-Hydroxyretinoic acid. Retinoate + [Reduced NADPH---hemoprotein reductase] + Oxygen <=> all-trans-4-Hydroxyretinoic acid + [Oxidized NADPH---hemoprotein reductase] + H2O (R08392, EC 1.14.14.1, 1.14.14.-). Catalysed by cytochrome P450 family 26 subfamily A: 128414059; cytochrome P450 family 26 subfamily B: 128420599; cytochrome P450 family 26 subfamily C: 128414061; cytochrome P450 family 2 subfamily C8: 128407606.
* Retinal <=> Retinoate. Retinal + Oxygen + H2O <=> Retinoate + Hydrogen peroxide (R02125, EC 1.2.3.1). Catalysed by aldehyde oxidase: 128399510, 128399517.
* Links Retinol and Retinyl ester. Acyl-CoA + Retinol <=> CoA + Retinyl ester (R02366, EC 2.3.1.76). Catalysed by diacylglycerol O-acyltransferase 1: DGAT1.
* Links Retinyl ester and 11-cis-Retinol. Retinyl ester + H2O <=> 11-cis-Retinol + Fatty acid (R08388, EC 3.1.1.64). Catalysed by retinoid isomerohydrolase / lutein isomerase: RPE65 (128415623).
* 11-cis-Retinol <=> 11-cis-Retinyl palmitate. Palmitoyl-CoA + 11-cis-Retinol <=> CoA + 11-cis-Retinyl palmitate (R08381, EC 2.3.1.76). Catalysed by diacylglycerol O-acyltransferase 1: DGAT1.
* 11-cis-Retinol <=> 11-cis-Retinyl palmitate. Palmitoylphosphatidylcholine + 11-cis-Retinol <=> 11-cis-Retinyl palmitate + 2-Acyl-sn-glycero-3-phosphocholine (R08389, EC 2.3.1.135). Catalysed by phosphatidylcholine-retinol O-acyltransferase: LRAT (128420956).
* Retinol <=> Retinal. Retinol + NADP+ <=> Retinal + NADPH + H+ (R08379, EC 1.1.1.300, 1.1.1.-). Catalysed by short-chain dehydrogenase/reductase 3: DHRS3 (128419634); dehydrogenase/reductase SDR family member 4: 128400624; retinol dehydrogenase 10: 128416444, RDH10 (128417352).
* Links Retinol and Retinyl ester. Phosphatidylcholine + Retinol <=> 2-Acyl-sn-glycero-3-phosphocholine + Retinyl ester (R08387, EC 2.3.1.135). Catalysed by phosphatidylcholine-retinol O-acyltransferase: LRAT.
* CoA <=> Acyl-carrier protein. CoA + Apo-[acyl-carrier protein] <=> Adenosine 3',5'-bisphosphate + Acyl-carrier protein (R01625, EC 2.7.8.-). Catalysed by 4'-phosphopantetheinyl transferase: AASDHPPT (128412605).
* Pantetheine 4'-phosphate <=> Dephospho-CoA. Dephospho-CoA + H2O <=> Pantetheine 4'-phosphate + AMP (R03036, EC 3.6.1.9). Catalysed by ectonucleotide pyrophosphatase/phosphodiesterase family member 1/3: ENPP1 (128410540), ENPP3 (128410541).
* Acetyl-CoA <=> Malonyl-CoA. Malonyl-CoA <=> Acetyl-CoA + CO2 (R00233, EC 4.1.1.9). Catalysed by malonyl-CoA decarboxylase: MLYCD (128419447).
* Malonyl-CoA <=> Very-long-chain 3-oxoacyl-CoA. Very-long-chain acyl-CoA + Malonyl-CoA <=> Very-long-chain 3-oxoacyl-CoA + CO2 + CoA (R10825, EC 2.3.1.199). Catalysed by elongation of very long chain fatty acids protein 6: ELOVL6; elongation of very long chain fatty acids protein 2: ELOVL2 (128417779); elongation of very long chain fatty acids protein 5: ELOVL5 (128410204); elongation of very long chain fatty acids protein 1: ELOVL1 (128415919); elongation of very long chain fatty acids protein 4: ELOVL4 (128410284); elongation of very long chain fatty acids protein 7: ELOVL7 (128423220).
* Acetoacetyl-CoA <=> Acetoacetate. Succinyl-CoA + Acetoacetate <=> Succinate + Acetoacetyl-CoA (R00410, EC 2.8.3.5). Catalysed by 3-oxoacid CoA-transferase: OXCT1 (128423057).
* Acetoacetyl-CoA <=> Acetoacetate. ATP + Acetoacetate + CoA <=> AMP + Diphosphate + Acetoacetyl-CoA (R01357, EC 6.2.1.16). Catalysed by acetoacetyl-CoA synthetase: AACS (128403511).
* Cholesterol <=> Cholesterol sulfate. Cholesterol + Sulfate <=> Cholesterol sulfate + H2O (R08941, EC 3.1.6.2). Catalysed by steryl-sulfatase: STS (128413231).
* Cholesterol <=> Cholesterol sulfate. Cholesterol + 3'-Phosphoadenylyl sulfate <=> Cholesterol sulfate + Adenosine 3',5'-bisphosphate (R08977, EC 2.8.2.2). Catalysed by alcohol sulfotransferase: 128400022, SULT2A1 (128400041), 128418550, 128418557.
* Cholesterol <=> 7-Dehydrocholesterol. Cholesterol + Oxygen + NADH + H+ <=> 7-Dehydrocholesterol + NAD+ + 2 H2O (R11007, EC 1.14.19.21). Catalysed by cholesterol 7-desaturase: 128409391.
* Cholesterol <=> 7-Dehydrocholesterol. Cholesterol + Oxygen + NADPH + H+ <=> 7-Dehydrocholesterol + NADP+ + 2 H2O (R11008, EC 1.14.19.21). Catalysed by cholesterol 7-desaturase: 128409391.
* Episterol <=> 5,7,24(28)-Ergostatrienol. Episterol + 2 Ferrocytochrome b5 + Oxygen + 2 H+ <=> 5,7,24(28)-Ergostatrienol + 2 Ferricytochrome b5 + 2 H2O (R07505). Catalysed by Delta7-sterol 5-desaturase: SC5D.
* 24-Methylenecholesterol <=> 24-epi-Campesterol. 24-Methylenecholesterol + NADPH + H+ <=> 24-epi-Campesterol + NADP+ (R11096, EC 1.3.1.-). Catalysed by Delta24-sterol reductase: DHCR24.
* beta-Alanine <=> beta-Alanyl-L-lysine. ATP + L-Lysine + beta-Alanine <=> ADP + Orthophosphate + beta-Alanyl-L-lysine (R00910, EC 6.3.2.11). Catalysed by carnosine synthase: CARNS1 (128419314).
